Pathway: Microbial metabolism in diverse environments - Xenorhabdus bovienii CS03 (part 1 of 2)
KEGG pathway xbv01120
Organism: Xenorhabdus bovienii CS03 (Prokaryotes > Bacteria > Enterobacteria > Xenorhabdus)
Projected from a reference pathway through KEGG orthologs, so not all of it need apply to this organism.
Class: Pathway map

## Pentose phosphate pathway (Pentose phosphate cycle) (module M00004, complete in this genome)
1. beta-D-Glucose 6-phosphate <=> D-Glucono-1,5-lactone 6-phosphate. beta-D-Glucose 6-phosphate + NADP+ <=> D-Glucono-1,5-lactone 6-phosphate + NADPH + H+ (R02736, EC 1.1.1.363, 1.1.1.49). Catalysed by glucose-6-phosphate 1-dehydrogenase: zwf (XBW1_1954). Alternatively: beta-D-Glucose 6-phosphate + NAD+ <=> D-Glucono-1,5-lactone 6-phosphate + NADH + H+ (R10907, EC 1.1.1.363). Catalysed by glucose-6-phosphate 1-dehydrogenase: zwf.
2. D-Glucono-1,5-lactone 6-phosphate <=> 6-Phospho-D-gluconate. D-Glucono-1,5-lactone 6-phosphate + H2O <=> 6-Phospho-D-gluconate (R02035, EC 3.1.1.31). Catalysed by 6-phosphogluconolactonase: pgl (XBW1_3466).
3. 6-Phospho-D-gluconate <=> D-Ribulose 5-phosphate. 6-Phospho-D-gluconate + NADP+ <=> D-Ribulose 5-phosphate + CO2 + NADPH + H+ (R01528, EC 1.1.1.44). Catalysed by 6-phosphogluconate dehydrogenase: gnd (XBW1_3381). Alternatively: 6-Phospho-D-gluconate + NAD+ <=> D-Ribulose 5-phosphate + CO2 + NADH + H+ (R10221, EC 1.1.1.343). Catalysed by 6-phosphogluconate dehydrogenase: gnd.
4. D-Ribulose 5-phosphate <=> D-Xylulose 5-phosphate (R01529, EC 5.1.3.1). Catalysed by ribulose-phosphate 3-epimerase: rpe (XBW1_0056).
5. From the product of step 3: D-Ribulose 5-phosphate <=> D-Ribose 5-phosphate. D-Ribose 5-phosphate <=> D-Ribulose 5-phosphate (R01056, EC 5.3.1.6). Catalysed by ribose 5-phosphate isomerase A: rpiA (XBW1_3881).
6. D-Ribose 5-phosphate + D-Xylulose 5-phosphate <=> Sedoheptulose 7-phosphate + D-Glyceraldehyde 3-phosphate. Sedoheptulose 7-phosphate + D-Glyceraldehyde 3-phosphate <=> D-Ribose 5-phosphate + D-Xylulose 5-phosphate (R01641, EC 2.2.1.1). Catalysed by transketolase: tktA (XBW1_1439).
7. Sedoheptulose 7-phosphate + D-Glyceraldehyde 3-phosphate <=> D-Erythrose 4-phosphate + D-Fructose 6-phosphate (R08575, EC 2.2.1.2). Catalysed by transaldolase: tal (XBW1_1094).
8. D-Erythrose 4-phosphate + D-Xylulose 5-phosphate <=> D-Fructose 6-phosphate + D-Glyceraldehyde 3-phosphate. D-Fructose 6-phosphate + D-Glyceraldehyde 3-phosphate <=> D-Erythrose 4-phosphate + D-Xylulose 5-phosphate (R01067, EC 2.2.1.1). Catalysed by transketolase: tktA.
9. D-Fructose 6-phosphate <=> alpha-D-Glucose 6-phosphate. alpha-D-Glucose 6-phosphate <=> D-Fructose 6-phosphate (R13199, EC 5.3.1.9). Catalysed by glucose-6-phosphate isomerase: pgi (XBW1_4126).
10. alpha-D-Glucose 6-phosphate <=> beta-D-Glucose 6-phosphate (R02739, EC 5.1.3.15, 5.3.1.9). Catalysed by glucose-6-phosphate 1-epimerase: yeaD (XBW1_2245); glucose-6-phosphate isomerase: pgi.

## Phenylacetate degradation, phenylaxetate => acetyl-CoA/succinyl-CoA (module M00878, complete in this genome)
1. Phenylacetic acid <=> Phenylacetyl-CoA. ATP + Phenylacetic acid + CoA <=> AMP + Diphosphate + Phenylacetyl-CoA (R02539, EC 6.2.1.30). Catalysed by phenylacetate-CoA ligase: paaK (XBW1_0154).
2. Phenylacetyl-CoA <=> 2-(1,2-Epoxy-1,2-dihydrophenyl)acetyl-CoA. Phenylacetyl-CoA + Oxygen + NADPH + H+ <=> 2-(1,2-Epoxy-1,2-dihydrophenyl)acetyl-CoA + H2O + NADP+ (R09838, EC 1.14.13.149). Catalysed by ring-1,2-phenylacetyl-CoA epoxidase subunit PaaA: paaA (XBW1_0164); ring-1,2-phenylacetyl-CoA epoxidase subunit PaaB: paaB (XBW1_0163); ring-1,2-phenylacetyl-CoA epoxidase subunit PaaC: paaC (XBW1_0162); ring-1,2-phenylacetyl-CoA epoxidase subunit PaaD: paaD (XBW1_0161); ring-1,2-phenylacetyl-CoA epoxidase subunit PaaE: paaE (XBW1_0160).
3. 2-(1,2-Epoxy-1,2-dihydrophenyl)acetyl-CoA <=> 2-Oxepin-2(3H)-ylideneacetyl-CoA (R09837, EC 5.3.3.18). Catalysed by 2-(1,2-epoxy-1,2-dihydrophenyl)acetyl-CoA isomerase: paaG (XBW1_0158).
4. 2-Oxepin-2(3H)-ylideneacetyl-CoA <=> 3-Oxo-5,6-dehydrosuberyl-CoA semialdehyde. 2-Oxepin-2(3H)-ylideneacetyl-CoA + H2O <=> 3-Oxo-5,6-dehydrosuberyl-CoA semialdehyde (R09836, EC 3.3.2.12). Catalysed by oxepin-CoA hydrolase / 3-oxo-5,6-dehydrosuberyl-CoA semialdehyde dehydrogenase: maoC (XBW1_0165).
5. 3-Oxo-5,6-dehydrosuberyl-CoA semialdehyde <=> 3-Oxo-5,6-dehydrosuberyl-CoA. 3-Oxo-5,6-dehydrosuberyl-CoA semialdehyde + NADP+ + H2O <=> 3-Oxo-5,6-dehydrosuberyl-CoA + NADPH + H+ (R09820, EC 1.2.1.91). Catalysed by oxepin-CoA hydrolase / 3-oxo-5,6-dehydrosuberyl-CoA semialdehyde dehydrogenase: maoC.
6. 3-Oxo-5,6-dehydrosuberyl-CoA <=> 5-Carboxy-2-pentenoyl-CoA. 3-Oxo-5,6-dehydrosuberyl-CoA + CoA <=> 5-Carboxy-2-pentenoyl-CoA + Acetyl-CoA (R09839, EC 2.3.1.223). Catalysed by 3-oxo-5,6-didehydrosuberyl-CoA/3-oxoadipyl-CoA thiolase: paaJ (XBW1_0155); 2-(1,2-epoxy-1,2-dihydrophenyl)acetyl-CoA isomerase: paaG.
7. 5-Carboxy-2-pentenoyl-CoA <=> (3S)-3-Hydroxyadipyl-CoA. 5-Carboxy-2-pentenoyl-CoA + H2O <=> (3S)-3-Hydroxyadipyl-CoA (R06942, EC 4.2.1.17). Catalysed by enoyl-CoA hydratase: paaF (XBW1_0159); 3-hydroxyacyl-CoA dehydrogenase / enoyl-CoA hydratase / 3-hydroxybutyryl-CoA epimerase: fadJ (XBW1_1859); 3-hydroxyacyl-CoA dehydrogenase / enoyl-CoA hydratase / 3-hydroxybutyryl-CoA epimerase / enoyl-CoA isomerase: fadB (XBW1_4065).
8. (3S)-3-Hydroxyadipyl-CoA <=> 3-Oxoadipyl-CoA. (3S)-3-Hydroxyadipyl-CoA + NAD+ <=> 3-Oxoadipyl-CoA + NADH + H+ (R06941, EC 1.1.1.157, 1.1.1.35). Catalysed by 3-hydroxybutyryl-CoA dehydrogenase: paaH (XBW1_0157), xcnB (XBW1_0726), hbd (XBW1_2552); 3-hydroxyacyl-CoA dehydrogenase / enoyl-CoA hydratase / 3-hydroxybutyryl-CoA epimerase: fadJ; 3-hydroxyacyl-CoA dehydrogenase / enoyl-CoA hydratase / 3-hydroxybutyryl-CoA epimerase / enoyl-CoA isomerase: fadB.
9. 3-Oxoadipyl-CoA <=> Succinyl-CoA. Succinyl-CoA + Acetyl-CoA <=> CoA + 3-Oxoadipyl-CoA (R00829, EC 2.3.1.16, 2.3.1.174). Catalysed by acetyl-CoA acyltransferase: fadI (XBW1_1858), fadA (XBW1_4066); 3-oxo-5,6-didehydrosuberyl-CoA/3-oxoadipyl-CoA thiolase: paaJ.

## Homoprotocatechuate degradation, homoprotocatechuate => 2-oxohept-3-enedioate (module M00533, complete in this genome)
1. 3,4-Dihydroxyphenylacetate <=> 2-Hydroxy-5-carboxymethylmuconate semialdehyde. 3,4-Dihydroxyphenylacetate + Oxygen <=> 2-Hydroxy-5-carboxymethylmuconate semialdehyde (R03303, EC 1.13.11.15). Catalysed by 3,4-dihydroxyphenylacetate 2,3-dioxygenase: hpcB (XBW1_1476).
2. 2-Hydroxy-5-carboxymethylmuconate semialdehyde <=> 5-Carboxymethyl-2-hydroxymuconate. 2-Hydroxy-5-carboxymethylmuconate semialdehyde + NAD+ + H2O <=> 5-Carboxymethyl-2-hydroxymuconate + NADH + H+ (R04418, EC 1.2.1.60). Catalysed by 5-carboxymethyl-2-hydroxymuconic-semialdehyde dehydrogenase: hpcC (XBW1_1477).
3. 5-Carboxymethyl-2-hydroxymuconate <=> 5-Carboxy-2-oxohept-3-enedioate (R04379, EC 5.3.3.10). Catalysed by 5-carboxymethyl-2-hydroxymuconate isomerase: hpcD (XBW1_1475).
4. 5-Carboxy-2-oxohept-3-enedioate <=> 2-Hydroxyhepta-2,4-dienedioate. 5-Carboxy-2-oxohept-3-enedioate <=> 2-Hydroxyhepta-2,4-dienedioate + CO2 (R04380, EC 4.1.1.68). Catalysed by 5-oxopent-3-ene-1,2,5-tricarboxylate decarboxylase / 2-hydroxyhepta-2,4-diene-1,7-dioate isomerase: hpaG (XBW1_1478), XBW1_1479.
5. 2-Hydroxyhepta-2,4-dienedioate <=> 2-Oxohept-3-enedioate. 2-Oxohept-3-enedioate <=> 2-Hydroxyhepta-2,4-dienedioate (R04134, EC 5.3.3.-). Catalysed by 5-oxopent-3-ene-1,2,5-tricarboxylate decarboxylase / 2-hydroxyhepta-2,4-diene-1,7-dioate isomerase: hpaG, XBW1_1479.

## Assimilatory sulfate reduction, sulfate => H2S (module M00176, complete in this genome)
1. Sulfate <=> Adenylyl sulfate. ATP + Sulfate <=> Diphosphate + Adenylyl sulfate (R00529, EC 2.7.7.4). Catalysed by sulfate adenylyltransferase subunit 1: cysN (XBW1_4047); sulfate adenylyltransferase subunit 2: cysD (XBW1_4048).
2. Adenylyl sulfate <=> 3'-Phosphoadenylyl sulfate. ATP + Adenylyl sulfate <=> ADP + 3'-Phosphoadenylyl sulfate (R00509, EC 2.7.1.25). Catalysed by adenylylsulfate kinase: cysC (XBW1_4046).
3. 3'-Phosphoadenylyl sulfate <=> Sulfite. Thioredoxin + 3'-Phosphoadenylyl sulfate <=> Thioredoxin disulfide + Sulfite + Adenosine 3',5'-bisphosphate (R02021, EC 1.8.4.8). Catalysed by phosphoadenosine phosphosulfate reductase: cysH (XBW1_4050).
4. Sulfite <=> Hydrogen sulfide. Hydrogen sulfide + 3 NADP+ + 3 H2O <=> Sulfite + 3 NADPH + 3 H+ (R00858, EC 1.8.1.2). Catalysed by sulfite reductase (NADPH) flavoprotein alpha-component: cysJ (XBW1_4052); sulfite reductase (NADPH) hemoprotein beta-component: cysI (XBW1_4051).

## Phosphate acetyltransferase-acetate kinase pathway, acetyl-CoA => acetate (module M00579, complete in this genome)
1. Acetyl-CoA <=> Acetyl phosphate. Acetyl-CoA + Orthophosphate <=> CoA + Acetyl phosphate (R00230, EC 2.3.1.8). Catalysed by phosphate acetyltransferase: pta (XBW1_3147).
2. Acetyl phosphate <=> Acetate. ATP + Acetate <=> ADP + Acetyl phosphate (R00315, EC 2.7.2.1). Catalysed by acetate kinase: ackA (XBW1_3149).

## CAM (Crassulacean acid metabolism), dark (module M00168, complete in this genome)
1. Phosphoenolpyruvate + CO2 <=> Oxaloacetate. Orthophosphate + Oxaloacetate <=> H2O + Phosphoenolpyruvate + CO2 (R00345, EC 4.1.1.31). Catalysed by phosphoenolpyruvate carboxylase: ppc (XBW1_4627).
2. Oxaloacetate <=> (S)-Malate. (S)-Malate + NAD+ <=> Oxaloacetate + NADH + H+ (R00342, EC 1.1.1.37). Catalysed by malate dehydrogenase: mdh (XBW1_4434).

## Reductive pentose phosphate cycle (Calvin cycle) (module M00165, partly present)
1. CO2 + D-Ribulose 1,5-bisphosphate <=> 3-Phospho-D-glycerate. Reaction R00024. No gene is listed for this step.
2. 3-Phospho-D-glycerate <=> 3-Phospho-D-glyceroyl phosphate. ATP + 3-Phospho-D-glycerate <=> ADP + 3-Phospho-D-glyceroyl phosphate (R01512, EC 2.7.2.3). Catalysed by phosphoglycerate kinase: pgk (XBW1_1441).
3. 3-Phospho-D-glyceroyl phosphate <=> D-Glyceraldehyde 3-phosphate. D-Glyceraldehyde 3-phosphate + Orthophosphate + NAD+ <=> 3-Phospho-D-glyceroyl phosphate + NADH + H+ (R01061, EC 1.2.1.12). Catalysed by glyceraldehyde 3-phosphate dehydrogenase (phosphorylating): gapA (XBW1_2244).
4. D-Glyceraldehyde 3-phosphate <=> Glycerone phosphate (R01015, EC 5.3.1.1). Catalysed by triosephosphate isomerase (TIM): tpiA (XBW1_4647).
5. D-Glyceraldehyde 3-phosphate + Glycerone phosphate <=> D-Fructose 1,6-bisphosphate. D-Fructose 1,6-bisphosphate <=> Glycerone phosphate + D-Glyceraldehyde 3-phosphate (R01068, EC 4.1.2.13). Catalysed by fructose-bisphosphate aldolase, class II: fba (XBW1_1442); fructose-bisphosphate aldolase, class I: fbaB (XBW1_2417).
6. D-Fructose 1,6-bisphosphate <=> D-Fructose 6-phosphate. D-Fructose 1,6-bisphosphate + H2O <=> D-Fructose 6-phosphate + Orthophosphate (R00762, EC 3.1.3.11). Catalysed by fructose-1,6-bisphosphatase I: fbp (XBW1_4437).
7. D-Fructose 6-phosphate + D-Glyceraldehyde 3-phosphate <=> D-Erythrose 4-phosphate + D-Xylulose 5-phosphate. Reaction R01067 (tktA), as in step 8 of module M00004.
8. D-Erythrose 4-phosphate + Glycerone phosphate <=> Sedoheptulose 1,7-bisphosphate. Sedoheptulose 1,7-bisphosphate <=> Glycerone phosphate + D-Erythrose 4-phosphate (R01829, EC 4.1.2.13). Catalysed by fructose-bisphosphate aldolase, class II: fba; fructose-bisphosphate aldolase, class I: fbaB.
9. From the product of step 7: D-Erythrose 4-phosphate + D-Fructose 6-phosphate <=> Sedoheptulose 7-phosphate + D-Glyceraldehyde 3-phosphate. Reaction R08575 (tal), as in step 7 of module M00004.
10. From the product of step 8: Sedoheptulose 1,7-bisphosphate <=> Sedoheptulose 7-phosphate. Reaction R01845. No gene is listed for this step.
11. Sedoheptulose 7-phosphate + D-Glyceraldehyde 3-phosphate <=> D-Ribose 5-phosphate + D-Xylulose 5-phosphate. Reaction R01641 (tktA), as in step 6 of module M00004.
12. D-Ribose 5-phosphate <=> D-Ribulose 5-phosphate. Reaction R01056 (rpiA), as in step 5 of module M00004.
13. From the product of step 11: D-Xylulose 5-phosphate <=> D-Ribulose 5-phosphate. Reaction R01529 (rpe), as in step 4 of module M00004.
14. D-Ribulose 5-phosphate <=> D-Ribulose 1,5-bisphosphate. ATP + D-Ribulose 5-phosphate <=> ADP + D-Ribulose 1,5-bisphosphate (R01523, EC 2.7.1.19). Catalysed by phosphoribulokinase: prkB (XBW1_0375).

## Reductive citrate cycle (Arnon-Buchanan cycle) (module M00173, partly present)
1. Acetyl-CoA <=> Pyruvate. Reaction R01196 or R10866. No gene is listed for this step.
2. Pyruvate <=> Phosphoenolpyruvate. ATP + Pyruvate + H2O <=> AMP + Phosphoenolpyruvate + Orthophosphate (R00199, EC 2.7.9.2). Catalysed by pyruvate, water dikinase: ppsA (XBW1_2993).
3. Phosphoenolpyruvate <=> Oxaloacetate. Reaction R00345 (ppc), as in step 1 of module M00168.
4. Oxaloacetate <=> (S)-Malate. Reaction R00342 (mdh), as in step 2 of module M00168.
5. (S)-Malate <=> Fumarate. (S)-Malate <=> Fumarate + H2O (R01082, EC 4.2.1.2). Catalysed by fumarate hydratase, class II: fumC (XBW1_2065).
6. Fumarate <=> Succinate. Quinone + Succinate <=> Hydroquinone + Fumarate (R02164, EC 1.3.5.1). Catalysed by succinate dehydrogenase flavoprotein subunit: sdhA (XBW1_3497); succinate dehydrogenase iron-sulfur subunit: sdhB (XBW1_3496); succinate dehydrogenase cytochrome b subunit: sdhC (XBW1_3499); succinate dehydrogenase membrane anchor subunit: sdhD (XBW1_3498); succinate dehydrogenase flavoprotein subunit: frdA (XBW1_0456); succinate dehydrogenase iron-sulfur subunit: frdB (XBW1_0455); succinate dehydrogenase subunit C: frdC (XBW1_0454); succinate dehydrogenase subunit D: frdD (XBW1_0453).
7. Succinate <=> Succinyl-CoA. ATP + Succinate + CoA <=> ADP + Orthophosphate + Succinyl-CoA (R00405, EC 6.2.1.5). Catalysed by succinyl-CoA synthetase alpha subunit: sucD (XBW1_3492); succinyl-CoA synthetase beta subunit: sucC (XBW1_3493).
8. Succinyl-CoA <=> 2-Oxoglutarate. Reaction R01197. No gene is listed for this step.
9. 2-Oxoglutarate <=> Isocitrate. Isocitrate + NADP+ <=> 2-Oxoglutarate + CO2 + NADPH + H+ (R00267, EC 1.1.1.42). Catalysed by isocitrate dehydrogenase: icd (XBW1_2457).
10. Isocitrate <=> cis-Aconitate. Isocitrate <=> cis-Aconitate + H2O (R01900, EC 4.2.1.3). Catalysed by aconitate hydratase: acnA (XBW1_2034); aconitate hydratase 2 / 2-methylisocitrate dehydratase: acnB (XBW1_3888).
11. cis-Aconitate <=> Citrate. Citrate <=> cis-Aconitate + H2O (R01325, EC 4.2.1.3). Catalysed by aconitate hydratase: acnA; aconitate hydratase 2 / 2-methylisocitrate dehydratase: acnB.
12. Citrate <=> (3S)-Citryl-CoA. Reaction R01322. No gene is listed for this step.
13. (3S)-Citryl-CoA <=> Oxaloacetate + Acetyl-CoA. Reaction R00354. No gene is listed for this step.

## Dimethylsulfoniopropionate (DMSP) degradation, cleavage pathway, DMSP => acetyl-CoA (module M00991, partly present)
1. S,S-Dimethyl-beta-propiothetin <=> Dimethyl sulfide + 3-Hydroxypropanoate. Reaction R13452. No gene is listed for this step.
2. 3-Hydroxypropanoate <=> 3-Oxopropanoate (R13457). Catalysed by 3-hydroxypropionate dehydrogenase: XBW1_0077.
3. 3-Oxopropanoate <=> Acetyl-CoA. 3-Oxopropanoate + CoA + NAD+ <=> Acetyl-CoA + CO2 + NADH + H+ (R00705, EC 1.2.1.18, 1.2.1.27). Catalysed by malonate-semialdehyde dehydrogenase (acetylating) / methylmalonate-semialdehyde dehydrogenase: iolA (XBW1_0078). Alternatively: 3-Oxopropanoate + CoA + NADP+ <=> Acetyl-CoA + CO2 + NADPH + H+ (R00706, EC 1.2.1.18). Catalysed by malonate-semialdehyde dehydrogenase (acetylating) / methylmalonate-semialdehyde dehydrogenase: iolA.

## Further reactions
  Acetyl-CoA <=> Malonyl-CoA. ATP + Acetyl-CoA + HCO3- <=> ADP + Orthophosphate + Malonyl-CoA (R00742, EC 6.4.1.2). Catalysed by acetyl-CoA carboxylase, biotin carboxylase subunit: accC (XBW1_0532); acetyl-CoA carboxylase carboxyl transferase subunit alpha: accA (XBW1_4156); acetyl-CoA carboxylase carboxyl transferase subunit beta: accD (XBW1_3117); acetyl-CoA carboxylase biotin carboxyl carrier protein: accB (XBW1_0533); acetyl-CoA/propionyl-CoA/long-chain acyl-CoA carboxylase, biotin carboxylase, biotin carboxyl carrier protein: bccA (XBW1_0450).
  3-Hydroxypropionyl-CoA <=> Propenoyl-CoA. 3-Hydroxypropionyl-CoA <=> Propenoyl-CoA + H2O (R03045, EC 4.2.1.17). Catalysed by enoyl-CoA hydratase: paaF; 3-hydroxyacyl-CoA dehydrogenase / enoyl-CoA hydratase / 3-hydroxybutyryl-CoA epimerase: fadJ; 3-hydroxyacyl-CoA dehydrogenase / enoyl-CoA hydratase / 3-hydroxybutyryl-CoA epimerase / enoyl-CoA isomerase: fadB.
  Propenoyl-CoA <=> Propanoyl-CoA. Propanoyl-CoA + NADP+ <=> Propenoyl-CoA + NADPH + H+ (R00919, EC 1.3.1.-). Catalysed by acrylyl-CoA reductase (NADPH): yhdH (XBW1_0535).
  Propanoyl-CoA <=> (S)-Methylmalonyl-CoA. ATP + Propanoyl-CoA + HCO3- <=> ADP + Orthophosphate + (S)-Methylmalonyl-CoA (R01859, EC 6.4.1.3). Catalysed by acetyl-CoA/propionyl-CoA/long-chain acyl-CoA carboxylase, biotin carboxylase, biotin carboxyl carrier protein: bccA.
  Crotonoyl-CoA <=> (S)-3-Hydroxybutanoyl-CoA. (S)-3-Hydroxybutanoyl-CoA <=> Crotonoyl-CoA + H2O (R03026, EC 4.2.1.17). Catalysed by enoyl-CoA hydratase: paaF; 3-hydroxyacyl-CoA dehydrogenase / enoyl-CoA hydratase / 3-hydroxybutyryl-CoA epimerase: fadJ; 3-hydroxyacyl-CoA dehydrogenase / enoyl-CoA hydratase / 3-hydroxybutyryl-CoA epimerase / enoyl-CoA isomerase: fadB.
  (S)-3-Hydroxybutanoyl-CoA <=> Acetoacetyl-CoA. (S)-3-Hydroxybutanoyl-CoA + NAD+ <=> Acetoacetyl-CoA + NADH + H+ (R01975, EC 1.1.1.35). Catalysed by 3-hydroxyacyl-CoA dehydrogenase / enoyl-CoA hydratase / 3-hydroxybutyryl-CoA epimerase: fadJ; 3-hydroxyacyl-CoA dehydrogenase / enoyl-CoA hydratase / 3-hydroxybutyryl-CoA epimerase / enoyl-CoA isomerase: fadB.
  Acetoacetyl-CoA <=> Acetyl-CoA. 2 Acetyl-CoA <=> CoA + Acetoacetyl-CoA (R00238, EC 2.3.1.16). Catalysed by acetyl-CoA acyltransferase: fadI, fadA.
  2-Hydroxymuconate <=> gamma-Oxalocrotonate (R03966, EC 5.3.2.6). Catalysed by 4-oxalocrotonate tautomerase: XBW1_0245.
  Acetaldehyde <=> Acetyl-CoA. Acetaldehyde + CoA + NAD+ <=> Acetyl-CoA + NADH + H+ (R00228, EC 1.2.1.10). Catalysed by acetaldehyde dehydrogenase (acetylating): XBW1_4373; acetaldehyde dehydrogenase / alcohol dehydrogenase: adhE (XBW1_2223).
  2-Hydroxy-5-methyl-cis,cis-muconate <=> 2-Oxo-5-methyl-cis-muconate (R05389, EC 5.3.2.6). Catalysed by 4-oxalocrotonate tautomerase: XBW1_0245.
  Oxaloacetate + Acetyl-CoA <=> Citrate. Citrate + CoA <=> Acetyl-CoA + H2O + Oxaloacetate (R00351, EC 2.3.3.1, 2.3.3.5). Catalysed by citrate synthase: gltA (XBW1_3500); 2-methylcitrate synthase: prpC (XBW1_1631), XBW1_3728.
  Isocitrate <=> Oxalosuccinate. Isocitrate + NADP+ <=> Oxalosuccinate + NADPH + H+ (R01899, EC 1.1.1.42). Catalysed by isocitrate dehydrogenase: icd.
  Oxalosuccinate <=> 2-Oxoglutarate. Oxalosuccinate <=> 2-Oxoglutarate + CO2 (R00268, EC 1.1.1.42). Catalysed by isocitrate dehydrogenase: icd.
  2-Oxoglutarate <=> L-Glutamate. L-Glutamate + NADP+ + H2O <=> 2-Oxoglutarate + Ammonia + NADPH + H+ (R00248, EC 1.4.1.13, 1.4.1.4). Catalysed by glutamate dehydrogenase (NADP+): gdhA (XBW1_0121); glutamate synthase (NADPH) large chain: gltB (XBW1_0587); glutamate synthase (NADPH) small chain: gltD (XBW1_0586).
  5-Oxopentanoate <=> Glutarate. 5-Oxopentanoate + NAD+ + H2O <=> Glutarate + NADH + H+ (R02401, EC 1.2.1.20). Catalysed by succinate-semialdehyde dehydrogenase / glutarate-semialdehyde dehydrogenase: gabD (XBW1_1474).
  (S)-2-Hydroxyglutarate <=> 2-Oxoglutarate. (S)-2-Hydroxyglutarate + Quinone <=> 2-Oxoglutarate + Hydroquinone (R12217, EC 1.1.5.13). Catalysed by (S)-2-hydroxyglutarate dehydrogenase: XBW1_1887.
  (R)-2-Hydroxyglutarate <=> 2-Oxoglutarate (R13036, EC 1.1.-.-). Catalysed by (R)-2-hydroxyglutarate dehydrogenase: XBW1_2990.
  Glycine <=> L-Serine. 5,10-Methylenetetrahydrofolate + Glycine + H2O <=> Tetrahydrofolate + L-Serine (R00945, EC 2.1.2.1). Catalysed by glycine hydroxymethyltransferase: glyA (XBW1_1771).
  Hydroxypyruvate <=> D-Glycerate. D-Glycerate + NAD+ <=> Hydroxypyruvate + NADH + H+ (R01388, EC 1.1.1.81). Catalysed by glyoxylate/hydroxypyruvate reductase: ghrA (XBW1_1923).
  D-Glycerate <=> 2-Phospho-D-glycerate. D-Glycerate + ATP <=> 2-Phospho-D-glycerate + ADP (R08572, EC 2.7.1.165). Catalysed by glycerate 2-kinase: glxK (XBW1_0475).
  2-Phospho-D-glycerate <=> Phosphoenolpyruvate. 2-Phospho-D-glycerate <=> Phosphoenolpyruvate + H2O (R00658, EC 4.2.1.11). Catalysed by enolase 1/2/3: eno (XBW1_3956).
  4-Methylbenzyl alcohol <=> p-Tolualdehyde. 4-Methylbenzyl alcohol + NAD+ <=> p-Tolualdehyde + NADH + H+ (R05282, EC 1.1.1.90). Catalysed by aryl-alcohol dehydrogenase: xylB (XBW1_0604).
  2-Methylbenzyl alcohol <=> 2-Methylbenzaldehyde. 2-Methylbenzyl alcohol + NAD+ <=> 2-Methylbenzaldehyde + NADH + H+ (R05348, EC 1.1.1.90). Catalysed by aryl-alcohol dehydrogenase: xylB.
  3-Methylbenzyl alcohol <=> 3-Methylbenzaldehyde. 3-Methylbenzyl alcohol + NAD+ <=> 3-Methylbenzaldehyde + NADH + H+ (R05347, EC 1.1.1.90). Catalysed by aryl-alcohol dehydrogenase: xylB.
  Acetate <=> Acetyl-CoA. ATP + Acetate + CoA <=> AMP + Diphosphate + Acetyl-CoA (R00235, EC 6.2.1.1). Catalysed by acetyl-CoA synthetase: acs (XBW1_0052).
  10-Formyltetrahydrofolate <=> 5,10-Methenyltetrahydrofolate. 5,10-Methenyltetrahydrofolate + H2O <=> 10-Formyltetrahydrofolate + H+ (R01655, EC 3.5.4.9). Catalysed by methylenetetrahydrofolate dehydrogenase (NADP+) / methenyltetrahydrofolate cyclohydrolase: folD (XBW1_0876).
  5,10-Methenyltetrahydrofolate <=> 5,10-Methylenetetrahydrofolate. 5,10-Methylenetetrahydrofolate + NADP+ <=> 5,10-Methenyltetrahydrofolate + NADPH (R01220, EC 1.5.1.5). Catalysed by methylenetetrahydrofolate dehydrogenase (NADP+) / methenyltetrahydrofolate cyclohydrolase: folD.
  5,10-Methylenetetrahydrofolate <=> 5-Methyltetrahydrofolate. 5-Methyltetrahydrofolate + NAD+ <=> 5,10-Methylenetetrahydrofolate + NADH + H+ (R07168, EC 1.5.1.54). Catalysed by methylenetetrahydrofolate reductase (NADH): metF (XBW1_4623).
  (2R)-3-Sulfolactate <=> 3-Sulfopyruvate. (2R)-3-Sulfolactate + NAD+ <=> 3-Sulfopyruvate + NADH + H+ (R07136, EC 1.1.1.37). Catalysed by malate dehydrogenase: mdh.
  L-Aspartate <=> 4-Phospho-L-aspartate. ATP + L-Aspartate <=> ADP + 4-Phospho-L-aspartate (R00480, EC 2.7.2.4). Catalysed by aspartate kinase: lysC (XBW1_4127); bifunctional aspartokinase / homoserine dehydrogenase 1: thrA (XBW1_1098); bifunctional aspartokinase / homoserine dehydrogenase 2: metL (XBW1_4628).
  4-Phospho-L-aspartate <=> L-Aspartate 4-semialdehyde. L-Aspartate 4-semialdehyde + Orthophosphate + NADP+ <=> 4-Phospho-L-aspartate + NADPH + H+ (R02291, EC 1.2.1.11). Catalysed by aspartate-semialdehyde dehydrogenase: asd (XBW1_0012).
  2-Dehydro-3-deoxy-6-phospho-D-gluconate <=> Pyruvate + D-Glyceraldehyde 3-phosphate. 2-Dehydro-3-deoxy-6-phospho-D-gluconate <=> D-Glyceraldehyde 3-phosphate + Pyruvate (R05605, EC 4.1.2.14). Catalysed by 2-dehydro-3-deoxyphosphogluconate aldolase / (4S)-4-hydroxy-2-oxoglutarate aldolase: eda (XBW1_4129).
  D-Fructose 6-phosphate <=> D-Fructose 1,6-bisphosphate. ATP + D-Fructose 6-phosphate <=> ADP + D-Fructose 1,6-bisphosphate (R00756, EC 2.7.1.11). Catalysed by 6-phosphofructokinase 1: pfkA (XBW1_4649).
  Oxaloacetate <=> Phosphoenolpyruvate. ATP + Oxaloacetate <=> ADP + Phosphoenolpyruvate + CO2 (R00341, EC 4.1.1.49). Catalysed by phosphoenolpyruvate carboxykinase (ATP): pckA (XBW1_0074).
  (S)-Malate <=> Pyruvate + CO2. (S)-Malate + NADP+ <=> Pyruvate + CO2 + NADPH + H+ (R00216, EC 1.1.1.40). Catalysed by malate dehydrogenase (oxaloacetate-decarboxylating)(NADP+): maeB (XBW1_2381).
  3-(Methylthio)propanoate <=> 3-(Methylthio)propanoyl-CoA. ATP + 3-(Methylthio)propanoate + CoA <=> AMP + Diphosphate + 3-(Methylthio)propanoyl-CoA (R10820, EC 6.2.1.44). Catalysed by 3-(methylthio)propionyl---CoA ligase: XBW1_1579.
  Benzyl alcohol <=> Benzaldehyde. Benzyl alcohol + NAD+ <=> Benzaldehyde + NADH + H+ (R01763, EC 1.1.1.90). Catalysed by aryl-alcohol dehydrogenase: xylB.
  (Z)-But-2-ene-1,2,3-tricarboxylate <=> (2S,3R)-3-Hydroxybutane-1,2,3-tricarboxylate. (2S,3R)-3-Hydroxybutane-1,2,3-tricarboxylate <=> (Z)-But-2-ene-1,2,3-tricarboxylate + H2O (R04425, EC 4.2.1.99). Catalysed by aconitate hydratase 2 / 2-methylisocitrate dehydratase: acnB; aconitate hydratase A / 2-methylisocitrate dehydratase: acnA.
